One subsystem of Path2Models BMID000000141138, a genome-scale metabolic model of Haloquadratum walsbyi (strain DSM 16790 / HBSQ001): 10 reactions and 2 genes.
The model assigns no subsystems; reactions are grouped by the KEGG pathway of their KEGG reaction, so a group may be only a fragment of its pathway. Arrows are two-way because the pipeline did not curate directions.

- H(+) + 3-Oxostearoyl-[acp] + NADPH <=> 3-Hydroxyoctadecanoyl-[acp] + NADP(+) in the intracellular. R07763 (EC 1.1.1.100), encoded by HQ_RS06730.
- H(+) + 3-oxopalmitoyl-[acyl-carrier protein] + NADPH <=> (3R)-3-Hydroxypalmitoyl-[acyl-carrier protein] + NADP(+) in the intracellular. (3R)-3-Hydroxypalmitoyl-[acyl-carrier-protein]:NADP+ oxidoreductase (EC 1.1.1.100, 2.3.1.85, 2.3.1.86), encoded by HQ_RS06730.
- H(+) + 3-Oxotetradecanoyl-[acp] + NADPH <=> (3R)-3-Hydroxytetradecanoyl-[acyl-carrier protein] + NADP(+) in the intracellular. (3R)-3-Hydroxytetradecanoyl-[acyl-carrier-protein]:NADP+ oxidoreductase (EC 1.1.1.100, 2.3.1.85, 2.3.1.86), encoded by HQ_RS06730.
- H(+) + 3-Oxododecanoyl-[acp] + NADPH <=> (R)-3-Hydroxydodecanoyl-[acp] + NADP(+) in the intracellular. (3R)-3-Hydroxydodecanoyl-[acyl-carrier-protein]:NADP+ oxidoreductase (EC 1.1.1.100, 2.3.1.85, 2.3.1.86), encoded by HQ_RS06730.
- H(+) + 3-Oxodecanoyl-[acp] + NADPH <=> (3R)-3-Hydroxydecanoyl-[acyl-carrier protein] + NADP(+) in the intracellular. (3R)-3-Hydroxydecanoyl-[acyl-carrier-protein]:NADP+ oxidoreductase (EC 1.1.1.100, 2.3.1.85, 2.3.1.86), encoded by HQ_RS06730.
- H(+) + 3-Oxooctanoyl-[acp] + NADPH <=> (3R)-3-Hydroxyoctanoyl-[acyl-carrier protein] + NADP(+) in the intracellular. (3R)-3-Hydroxyoctanoyl-[acyl-carrier-protein]:NADP+ oxidoreductase (EC 1.1.1.100, 2.3.1.85, 2.3.1.86), encoded by HQ_RS06730.
- H(+) + 3-Oxohexanoyl-[acp] + NADPH <=> (R)-3-Hydroxyhexanoyl-[acp] + NADP(+) in the intracellular. (3R)-3-Hydroxyhexanoyl-[acyl-carrier-protein]:NADP+ oxidoreductase (EC 1.1.1.100, 2.3.1.85, 2.3.1.86), encoded by HQ_RS06730.
- H(+) + acetoacetyl-[acyl-carrier protein] + NADPH <=> NADP(+) + (3R)-3-Hydroxybutanoyl-[acyl-carrier protein] in the intracellular. (3R)-3-Hydroxybutanoyl-[acyl-carrier protein]:NADP+ oxidoreductase (EC 1.1.1.100, 2.3.1.85, 2.3.1.86), encoded by HQ_RS06730.
- H(+) + malonyl-CoA(5-) + ADP + phosphate <=> acetyl-CoA(4-) + ATP + bicarbonate in the intracellular. Acetyl-CoA:carbon-dioxide ligase (ADP-forming) (EC 6.4.1.2), encoded by HQ_RS09725.
- diphosphate(3-) + AMP + palmitoyl-CoA <=> palmitate + CoA + ATP in the intracellular. Palmitate:CoA ligase (AMP-forming) (EC 6.2.1.12, 6.2.1.3), no gene assigned.

Genes: HQ_RS06730, HQ_RS09725

Subsystem: Fatty acid biosynthesis